Viral life cycle - HIV-1 - Salmonella enterica subsp. enterica serovar Gallinarum 287/91
KEGG pathway seg03250
Organism: Salmonella enterica subsp. enterica serovar Gallinarum 287/91 (Prokaryotes > Bacteria > Enterobacteria > Salmonella)
Projected from a reference pathway through KEGG orthologs, so not all of it need apply to this organism.
Class: Genetic Information Processing > Information processing in viruses

Genes:
- ppiA (SG3967): peptidyl-prolyl cis-trans isomerase [K03767; EC 5.2.1.8]
